One subsystem of Gut microbiome atlas model msp_1789, a genome-scale metabolic model of Alloprevotella tannerae (metagenomic species pangenome msp_1789): 3 reactions.
The model file names no subsystems; reactions are grouped by the subsystem or pathway that their identifiers have in BiGG, VMH, KEGG or MetaCyc, so a group may be only a fragment of its pathway.

1. Acetyl-CoA:formate C-acetyltransferase, EC 2.3.1.54
   CoA + 2-Oxobutyrate -> Formate + Propionyl-CoA  (cytosol)

2. acetyl-CoA:phosphate acetyltransferase, EC 2.3.1.8
   Phosphate + H+ + Propionyl-CoA <-> CoA + Propionyl phosphate  (cytosol)

3. Propanoyl-CoA:(acceptor) 2,3-oxidoreductase, EC 1.3.99.3
   Propionyl-CoA + Electron-transferring flavoprotein <-> Acrylyl-CoA + Reduced electron-transferring flavoprotein  (cytosol)

Subsystem: Propanoate metabolism